One subsystem of bin_48 (hariszaf/microbetag), a genome-scale metabolic model of an organism or community that the file does not name: 9 reactions and 10 genes.
The model file names no subsystems; reactions are grouped by the subsystem or pathway that their identifiers have in BiGG, VMH, KEGG or MetaCyc, so a group may be only a fragment of its pathway.

1. Agmatine deaminase, EC 3.5.3.12
   Agmatine + H2O => N-Carbamoylputrescine + Ammonium  (cytosol)
   Genes: bin_48_peg_2742

2. N-carbamoylputrescine amidohydrolase
   N-Carbamoylputrescine + 2 H2O + H+ => Bicarbonate + Ammonium + Putrescine  (cytosol)
   Genes: bin_48_peg_2741 or bin_48_peg_2982

3. Urea carboxylase, EC 6.3.4.6
   ATP + Bicarbonate + Urea <=> ADP + Allophanate + H+ + Phosphate  (cytosol)
   Genes: bin_48_peg_1851

4. Allophanate hydrolase, EC 3.5.1.54
   Allophanate + H2O + 3 H+ => 2 CO2 + 2 Ammonium  (cytosol)
   Genes: bin_48_peg_1852 or (bin_48_peg_1851 and bin_48_peg_1852)

5. NADH:flavorubredoxin oxidoreductase, EC 1.7.1.14
   H+ + NADH + 2 Nitric oxide => H2O + Nitrous oxide + NAD+  (cytosol)
   Genes: bin_48_peg_3045

6. Nitric Oxide reductase (cytochrome b) periplasmic
   Menaquinol 8 [cytosol] + 2 Nitric oxide [periplasm] => H2O [periplasm] + Menaquinone 8 [cytosol] + Nitrous oxide [periplasm]
   Genes: bin_48_peg_2652

7. Nitrite Reductase (NADPH), EC 1.7.1.4
   5 H+ + 3 NADPH + Nitrite => 2 H2O + 3 NADP+ + Ammonium  (cytosol)
   Genes: bin_48_peg_2718 or bin_48_peg_2720

8. Nitrite reductase (NADH)
   4 H+ + 3 NADH + Nitrite => H2O + 3 NAD+ + Ammonium hydroxide  (cytosol)
   Genes: bin_48_peg_2719 or bin_48_peg_2720

9. Nitrite reductase (NADPH), EC 1.7.1.4
   4 H+ + 3 NADPH + Nitrite => H2O + 3 NADP+ + Ammonium hydroxide  (cytosol)
   Genes: bin_48_peg_2719 or bin_48_peg_2720

Subsystem: Nitrogen metabolism